AGORA2 Salmonella enterica subsp enterica serovar Agona str 52 F 08: Cell wall biosynthesis
Organism: Salmonella enterica subsp enterica serovar Agona str 52 F 08
38 reactions and 40 genes.

1. R07384 (CDPEAS)
   CMP + 2 H+ + Plasmenylethanolamine <-> 1-Alkenyl-2-acylglycerol + CDP-ethanolamine(1-)  (cytosol)
   Genes: SA52_RS18260 or WP_000964138.1

2. Ethanolamine ammonia-lyase (ETHAAL), EC 4.3.1.7
   Ethanolamine -> Acetaldehyde + Ammonium  (cytosol)
   Genes: (SA52_RS11945 or WP_000769990.1) or (SA52_RS11940 or WP_000372344.1) or (SA52_RS20710 or WP_000423763.1)

3. Ethanolamine phosphorylase (ETHAP), EC 4.99.1.-
   Ethanolamine + phosphate -> (2-Aminoethyl)phosphonate + Hydrogen peroxide  (cytosol)
   Genes: SA52_RS21410 or SA52_RS21525

4. glucosamine-1-phosphate N-acetyltransferase (G1PACT), EC 2.3.1.157
   Acetyl-CoA + D-Glucosamine 1-phosphate -> N-Acetyl-D-glucosamine 1-phosphate + CoA + H+  (cytosol)
   Genes: 1265655.3.3932_5_4.peg

5. glutamine synthetase (uaaAgld) (GLNSP1), EC 6.3.1.2
   ATP + Ammonium + Undecaprenyl-diphospho-N-acetylmuramoyl-(N-acetylglucosamine)-L-alanyl-D-glutamyl-L-lysyl-D-alanyl-D-alanine -> ADP + H+ + phosphate + Undecaprenyl-diphospho-N-acetylmuramoyl-(N-acetylglucosamine)-L-alanyl-D-glutaminyl-L-lysyl-D-alanyl-D-alanine  (cytosol)
   Genes: SA52_RS22650

6. Hexadecanoyl(palmitoyl)-glycerol-3-phosphate O-acyltransferase (HDG3PACT)
   Glycerol 3-phosphate + fa6coa,Iso-C16:0 CoA Isohexadecanoyl-CoA <-> 1-hexadecanoyl-sn-glycerol 3-phosphate + CoA  (cytosol)
   Genes: (SA52_RS23215 or WP_001272784.1) or (SA52_RS16340 and SA52_RS20910)

7. phosphoglucosamine mutase (PGAMT), EC 5.4.2.10
   D-Glucosamine 1-phosphate <-> D-Glucosamine 6-phosphate  (cytosol)
   Genes: 1265655.3.2039_3.peg

8. Stearoyl-glycerol-3-phosphate O-acyltransferase (SGAT)
   Glycerol 3-phosphate + Stearoyl-CoA (n-C18:0CoA) -> 1-octadecanoyl-sn-glycerol 3-phosphate + CoA  (cytosol)
   Genes: (WP_001272784.1 or SA52_RS23215) or (SA52_RS16340 and SA52_RS20910)

9. Tetradecanoyl-CoA(myristoyl)-glycerol-3-phosphate O-acyltransferase (TDG3PACT)
   Glycerol 3-phosphate + Tetradecanoyl-CoA (n-C14:0CoA) <-> 1-tetradecanoyl-sn-glycerol 3-phosphate + CoA  (cytosol)
   Genes: (WP_001272784.1 or SA52_RS23215) or (SA52_RS16340 and SA52_RS20910)

10. dTDP-4-amino-4,6-dideoxy-D-glucose transaminase (TDPAGTA), EC 2.6.1.59
   dTDP-4-dehydro-6-deoxy-alpha-D-glucose(2-) + L-glutamate -> 2-Oxoglutarate + dTDP-4-amino-4,6-dideoxy-D-galactose  (cytosol)
   Genes: SA52_RS24110

11. dTDP-4-amino-4,6-dideoxy-D-glucose acetyltransferase (TDPADGAT), EC 2.3.1.210
   Acetyl-CoA + dTDP-4-amino-4,6-dideoxy-D-galactose -> CoA + dTDP-4-acetamido-4,6-dideoxy-D-galactose + H+  (cytosol)
   Genes: SA52_RS24115

12. DTDP-4-Dehydrorhamnose 3, 5-Epimerase (TDPDRE), EC 5.1.3.13
   dTDP-4-dehydro-6-deoxy-alpha-D-glucose(2-) -> dTDP-4-dehydro-6-deoxy-L-mannose(2-)  (cytosol)
   Genes: WP_001747576.1 or SA52_RS21870

13. myristoyl-lipoteichoic acid synthesis (n=24), linked, N-acetylglucosamine substituted (TECA5S140), EC 2.7.8.-
   Myristoyllipoteichoic acid (n=24), linked, unsubstituted + 24 UDP-N-acetyl-alpha-D-glucosamine(2-) <-> 24 H+ + Myristoyllipoteichoic acid (n=24), linked, N-acetyl-D-glucosamine + 24 UDP  (cytosol)
   Genes: SA52_RS24145

14. palmitoyl-lipoteichoic acid synthesis (n=24), linked, N-acetylglucosamine substituted (TECA5S160), EC 2.7.8.-
   Palmitoyllipoteichoic acid (n=24), linked, unsubstituted + 24 UDP-N-acetyl-alpha-D-glucosamine(2-) <-> 24 H+ + Palmitoyllipoteichoic acid (n=24), linked, N-acetyl-D-glucosamine + 24 UDP  (cytosol)
   Genes: SA52_RS24145

15. stearoyl-lipoteichoic acid synthesis (n=24), linked, N-acetylglucosamine substituted (TECA5S180), EC 2.7.8.-
   Stearoyllipoteichoic acid (n=24), linked, unsubstituted + 24 UDP-N-acetyl-alpha-D-glucosamine(2-) <-> 24 H+ + Stearoyllipoteichoic acid (n=24), linked, N-acetyl-D-glucosamine + 24 UDP  (cytosol)
   Genes: SA52_RS24145

16. anteisopentadecanoyl-lipoteichoic acid synthesis (n=24), linked, N-acetylglucosamine substituted (TECA5SAI15), EC 2.7.8.-
   Anteisopentadecanoyllipoteichoic acid (n=24), linked, unsubstituted + 24 UDP-N-acetyl-alpha-D-glucosamine(2-) <-> Anteisopentadecanoyllipoteichoic acid (n=24), linked, N-acetyl-D-glucosamine + 24 H+ + 24 UDP  (cytosol)
   Genes: SA52_RS24145

17. anteisoheptadecanoyl-lipoteichoic acid synthesis (n=24), linked, N-acetylglucosamine substituted (TECA5SAI17), EC 2.7.8.-
   Anteisoheptadecanoyllipoteichoic acid (n=24), linked, unsubstituted + 24 UDP-N-acetyl-alpha-D-glucosamine(2-) <-> Anteisoheptadecanoyllipoteichoic acid (n=24), linked, N-acetyl-D-glucosamine + 24 H+ + 24 UDP  (cytosol)
   Genes: SA52_RS24145

18. isotetradecanoyl-lipoteichoic acid synthesis (n=24), linked, N-acetylglucosamine substituted (TECA5SI14), EC 2.7.8.-
   Isotetradecanoyllipoteichoic acid (n=24), linked, unsubstituted + 24 UDP-N-acetyl-alpha-D-glucosamine(2-) <-> 24 H+ + Isotetradecanoyllipoteichoic acid (n=24), linked, N-acetyl-D-glucosamine + 24 UDP  (cytosol)
   Genes: SA52_RS24145

19. isopentadecanoyl-lipoteichoic acid synthesis (n=24), linked, N-acetylglucosamine substituted (TECA5SI15), EC 2.7.8.-
   Isopentadecanoyllipoteichoic acid (n=24), linked, unsubstituted + 24 UDP-N-acetyl-alpha-D-glucosamine(2-) <-> 24 H+ + Isopentadecanoyllipoteichoic acid (n=24), linked, N-acetyl-D-glucosamine + 24 UDP  (cytosol)
   Genes: SA52_RS24145

20. isohexadecanoyl-lipoteichoic acid synthesis (n=24), linked, N-acetylglucosamine substituted (TECA5SI16), EC 2.7.8.-
   Isohexadecanoyllipoteichoic acid (n=24), linked, unsubstituted + 24 UDP-N-acetyl-alpha-D-glucosamine(2-) <-> 24 H+ + Isohexadecanoyllipoteichoic acid (n=24), linked, N-acetyl-D-glucosamine + 24 UDP  (cytosol)
   Genes: SA52_RS24145

21. isoheptadecanoyl-lipoteichoic acid synthesis (n=24), linked, N-acetylglucosamine substituted (TECA5SI17), EC 2.7.8.-
   Isoheptadecanoyllipoteichoic acid (n=24), linked, unsubstituted + 24 UDP-N-acetyl-alpha-D-glucosamine(2-) <-> 24 H+ + Isoheptadecanoyllipoteichoic acid (n=24), linked, N-acetyl-D-glucosamine + 24 UDP  (cytosol)
   Genes: SA52_RS24145

22. UDP-N-acetylenolpyruvoylglucosamine reductase (UAPGR), EC 1.1.1.158
   H+ + NADPH + UDP-N-acetyl-3-O-(1-carboxyvinyl)-D-glucosamine -> NADP+ + UDP-N-acetylmuramate  (cytosol)
   Genes: SA52_RS21425 or WP_000149799.1

23. UDP-N-acetylmuramoyl-L-alanine synthetase (UAMAS), EC 6.3.2.8
   L-alanine + ATP + UDP-N-acetylmuramate -> ADP + H+ + phosphate + UDP-N-acetylmuramoyl-L-alanine  (cytosol)
   Genes: SA52_RS18280 or (WP_000167226.1 or WP_000919206.1)

24. UDP-N-acetylmuramoyl-L-alanyl-D-glutamate synthetase (UAMAGS), EC 6.3.2.9
   ATP + D-Glutamate + UDP-N-acetylmuramoyl-L-alanine -> ADP + H+ + phosphate + UDP-N-acetylmuramoyl-L-alanyl-D-glutamate  (cytosol)
   Genes: SA52_RS18265

25. UDP-N-acetylmuramoyl-L-alanyl-D-glutamate:L-lysine ligase (AMAGLL)
   ATP + L-lysine + UDP-N-acetylmuramoyl-L-alanyl-D-glutamate <-> ADP + H+ + phosphate + UDP-N-acetylmuramoyl-L-alanyl-alpha-D-glutamyl-L-lysine  (cytosol)
   Genes: WP_006493293.1 or SA52_RS10885

26. UDP-N-acetylmuramoyl-L-alanyl-D-glutamyl-meso-2,6-diaminopimelate synthetase (UAAGDS), EC 6.3.2.13
   meso-2,6-Diaminoheptanedioate + ATP + UDP-N-acetylmuramoyl-L-alanyl-D-glutamate -> ADP + H+ + phosphate + UDP-N-acetylmuramoyl-L-alanyl-D-gamma-glutamyl-meso-2,6-diaminopimelate  (cytosol)
   Genes: SA52_RS18250

27. UDP-N-acetylmuramoyl-L-alanyl-D-glutamyl-meso-2,6-diaminopimeloyl-D-alanyl-D-alanine synthetase (UGMDDS), EC 6.3.2.15
   D-Alanyl-D-alanine + ATP + UDP-N-acetylmuramoyl-L-alanyl-D-gamma-glutamyl-meso-2,6-diaminopimelate -> ADP + H+ + phosphate + UDP-N-acetylmuramoyl-L-alanyl-D-glutamyl-meso-2,6-diaminopimeloyl-D-alanyl-D-alanine  (cytosol)

28. phospho-N-acetylmuramoyl-pentapeptide-transferase (meso-2,6-diaminopimelate) (PAPPT3), EC 2.7.8.13
   Undecaprenyl phosphate + UDP-N-acetylmuramoyl-L-alanyl-D-glutamyl-meso-2,6-diaminopimeloyl-D-alanyl-D-alanine -> Undecaprenyl-diphospho-N-acetylmuramoyl-L-alanyl-D-glutamyl-meso-2,6-diaminopimeloyl-D-alanyl-D-alanine + UMP  (cytosol)
   Genes: WP_000964138.1 or SA52_RS18260

29. UDP-N-acetylglucosamine-N-acetylmuramyl-(pentapeptide)pyrophosphoryl-undecaprenol N-acetylglucosamine transferase (UAGPT3), EC 2.4.1.227
   UDP-N-acetyl-alpha-D-glucosamine(2-) + Undecaprenyl-diphospho-N-acetylmuramoyl-L-alanyl-D-glutamyl-meso-2,6-diaminopimeloyl-D-alanyl-D-alanine -> H+ + Undecaprenyl-diphospho-N-acetylmuramoyl-(N-acetylglucosamine)-L-ala-D-glu-meso-2,6-diaminopimeloyl-D-ala-D-ala + UDP  (cytosol)
   Genes: SA52_RS18275 or WP_000016613.1

30. glutamine synthetase (uaagmda) (GLNSP3), EC 6.3.1.2
   ATP + Ammonium + Undecaprenyl-diphospho-N-acetylmuramoyl-(N-acetylglucosamine)-L-ala-D-glu-meso-2,6-diaminopimeloyl-D-ala-D-ala -> ADP + H+ + phosphate + Undecaprenyl-diphospho-N-acetylmuramoyl-(N-acetylglucosamine)-L-alanyl-D-glutaminyl-meso-2,6-diaminopimeloyl-D-alanyl-D-alanine  (cytosol)
   Genes: SA52_RS22650

31. Peptidoglycan subunit synthesis (PEPGLY)
   Peptidoglycan polymer (n-1 subunits) + H+ + Undecaprenyl-diphospho-N-acetylmuramoyl-(N-acetylglucosamine)-L-ala-D-glu-meso-2,6-diaminopimeloyl-D-ala-D-ala -> Peptidoglycan polymer (n subunits) + CO2 + Undecaprenyl diphosphate  (cytosol)
   Genes: SA52_RS24810 or SA52_RS27545

32. undecaprenyl-diphosphatase (UDCPDP), EC 3.6.1.27
   H2O + Undecaprenyl diphosphate -> H+ + phosphate + Undecaprenyl phosphate  (cytosol)
   Genes: WP_001747665.1 or SA52_RS16350 or WP_001281933.1

33. UDP-N-acetylglucosamine:undecaprenylphosphate N-acetylglucosamine -1-phosphate transferase (ACGAMT), EC 2.7.8.33
   UDP-N-acetyl-alpha-D-glucosamine(2-) + Undecaprenyl phosphate -> UMP + Undecaprenyl diphospho N-acetyl-glucosamine  (cytosol)
   Genes: SA52_RS24145

34. phospho-N-acetylmuramoyl-pentapeptide-transferase (gamma-glutamate) (PAPPT2), EC 2.7.8.13
   UDP-N-acetylmuramoyl-L-alanyl-gamma-D-glutamyl-L-lysyl-D-alanyl-D-alanine + Undecaprenyl phosphate -> Undecaprenyl-diphospho-N-acetylmuramoyl-L-alanyl-gamma-D-glutamyl-L-lysyl-D-alanyl-D-alanine + UMP  (cytosol)
   Genes: SA52_RS18260 or WP_000964138.1

35. UDP-N-acetylglucosamine-N-acetylmuramyl-(pentapeptide)pyrophosphoryl-undecaprenol N-acetylglucosamine transferase (UAGPT2), EC 2.4.1.227
   Undecaprenyl-diphospho-N-acetylmuramoyl-L-alanyl-gamma-D-glutamyl-L-lysyl-D-alanyl-D-alanine + UDP-N-acetyl-alpha-D-glucosamine(2-) -> H+ + Undecaprenyl-diphospho-N-acetylmuramoyl-(N-acetylglucosamine)-L-alanyl-gamma-D-glutamyl-L-lysyl-D-alanyl-D-alanine + UDP  (cytosol)
   Genes: SA52_RS18275 or WP_000016613.1

36. glutamine synthetase (uaaGgla) (GLNSP2), EC 6.3.1.2
   ATP + Ammonium + Undecaprenyl-diphospho-N-acetylmuramoyl-(N-acetylglucosamine)-L-alanyl-gamma-D-glutamyl-L-lysyl-D-alanyl-D-alanine -> ADP + H+ + phosphate + Undecaprenyl-diphospho-N-acetylmuramoyl-(N-acetylglucosamine)-L-alanyl-D-isoglutaminyl-L-lysyl-D-alanyl-D-alanine  (cytosol)
   Genes: SA52_RS22650

37. Undecaprenyl diphosphate synthase (UDCPDPS), EC 2.5.1.31
   Farnesyl diphosphate + 8 Isopentenyl diphosphate -> 8 Diphosphate + Undecaprenyl diphosphate  (cytosol)
   Genes: SA52_RS25925

38. URFGTT, EC 2.1.1.-
   2-Octaprenyl-6-methoxy-1,4-benzoquinone + S-Adenosyl-L-methionine -> 2-Octaprenyl-3-methyl-6-methoxy-1,4-benzoquinone + S-Adenosyl-L-homocysteine + H+  (cytosol)
   Genes: 1265655.3.3829_13.peg